A KEGG organism pathway
Organism: Bacillus spizizenii TU-B-10 (Prokaryotes > Bacteria > Bacilli > Bacillus)
The steps and any description are KEGG's general ones. This genome's genes are matched to them by orthology.

## Reactions
- di-trans,poly-cis-Undecaprenyl diphosphate => di-trans,poly-cis-Undecaprenyl phosphate. di-trans,poly-cis-Undecaprenyl diphosphate + H2O <=> di-trans,poly-cis-Undecaprenyl phosphate + Orthophosphate (R05627, EC 3.6.1.27). Catalysed by undecaprenyl-diphosphatase: uppP (GYO_3398); undecaprenyl-diphosphatase: GYO_4017.
- UDP-N-acetyl-D-glucosamine + di-trans,poly-cis-Undecaprenyl phosphate => beta-GlcNAc-P-undecaprenol. UDP-N-acetyl-D-glucosamine + di-trans,poly-cis-Undecaprenyl phosphate <=> UDP + beta-GlcNAc-P-undecaprenol (R12808). Catalysed by lipoteichoic acid polyisoprenyl-phosphate beta-N-acetylglucosaminyltransferase: GYO_1128.
- beta-GlcNAc-P-undecaprenol + Polyglycerolphosphate lipoteichoic acid => (DAG)1 (Glc)2 (GlcNAc)1 (Gro)2 (*)1 (P)2. n beta-GlcNAc-P-undecaprenol + Polyglycerolphosphate lipoteichoic acid <=> n di-trans,poly-cis-Undecaprenyl phosphate + G13185 (R12811). Catalysed by lipoteichoic acid glycosylation protein: GYO_1129.
- D-Alanine + (DAG)1 (Glc)2 (GlcNAc)1 (Gro)2 (*)1 (P)2 => (Ala)1 (DAG)1 (Glc)2 (GlcNAc)1 (Gro)2 (*)1 (P)2. ATP + D-Alanine + G13185 <=> AMP + Diphosphate + G13186 (R12812, EC 6.1.1.13). Catalysed by D-alanine--poly(phosphoribitol) ligase subunit 1: dltA (GYO_4251); membrane protein involved in D-alanine export: GYO_4252; D-alanine transfer protein: GYO_4254; D-alanine--poly(phosphoribitol) ligase subunit 2: dltC (GYO_4253).
- D-Alanine + (DAG)1 (Gal)2 (Glc)1 (Gro)2 (*)1 (P)2 => (Ala)1 (DAG)1 (Gal)2 (Glc)1 (Gro)2 (*)1 (P)2. ATP + D-Alanine + G13192 <=> AMP + Diphosphate + G13193 (R12904, EC 6.1.1.13). Catalysed by D-alanine--poly(phosphoribitol) ligase subunit 1: dltA; membrane protein involved in D-alanine export: GYO_4252; D-alanine transfer protein: GYO_4254; D-alanine--poly(phosphoribitol) ligase subunit 2: dltC.
- UDP-N-acetyl-D-glucosamine + di-trans,poly-cis-Undecaprenyl phosphate => N-Acetyl-alpha-D-glucosaminyl-diphospho-ditrans,octacis-undecaprenol. UDP-N-acetyl-D-glucosamine + di-trans,poly-cis-Undecaprenyl phosphate <=> N-Acetyl-alpha-D-glucosaminyl-diphospho-ditrans,octacis-undecaprenol + UMP (R12859, EC 2.7.8.33). Catalysed by UDP-GlcNAc:undecaprenyl-phosphate/decaprenyl-phosphate GlcNAc-1-phosphate transferase: GYO_3905.
- N-Acetyl-alpha-D-glucosaminyl-diphospho-ditrans,octacis-undecaprenol + UDP-N-acetyl-D-mannosamine => N-Acetyl-beta-D-mannosaminyl-(1->4)-N-acetyl-alpha-D-glucosaminyl-diphospho-ditrans,octacis-undecaprenol. UDP-N-acetyl-D-mannosamine + N-Acetyl-alpha-D-glucosaminyl-diphospho-ditrans,octacis-undecaprenol <=> N-Acetyl-beta-D-mannosaminyl-(1->4)-N-acetyl-alpha-D-glucosaminyl-diphospho-ditrans,octacis-undecaprenol + UDP (R06129, EC 2.4.1.187). Catalysed by N-acetylglucosaminyldiphosphoundecaprenol N-acetyl-beta-D-mannosaminyltransferase: tarA (GYO_3930).
- N-Acetyl-beta-D-mannosaminyl-(1->4)-N-acetyl-alpha-D-glucosaminyl-diphospho-ditrans,octacis-undecaprenol + CDP-glycerol => 4-O-[(2R)-1-Glycerophospho]-N-acetyl-beta-D-mannosaminyl-(1->4)-N-acetyl-alpha-D-glucosaminyl-diphospho-ditrans,octacis-undecaprenol. CDP-glycerol + N-Acetyl-beta-D-mannosaminyl-(1->4)-N-acetyl-alpha-D-glucosaminyl-diphospho-ditrans,octacis-undecaprenol <=> CMP + 4-O-[(2R)-1-Glycerophospho]-N-acetyl-beta-D-mannosaminyl-(1->4)-N-acetyl-alpha-D-glucosaminyl-diphospho-ditrans,octacis-undecaprenol (R12860, EC 2.7.8.44). Catalysed by teichoic acid glycerol-phosphate primase: tarB (GYO_3932).
- CDP-glycerol + 4-O-[(2R)-1-Glycerophospho]-N-acetyl-beta-D-mannosaminyl-(1->4)-N-acetyl-alpha-D-glucosaminyl-diphospho-ditrans,octacis-undecaprenol => PolyGroP-WTA. n CDP-glycerol + 4-O-[(2R)-1-Glycerophospho]-N-acetyl-beta-D-mannosaminyl-(1->4)-N-acetyl-alpha-D-glucosaminyl-diphospho-ditrans,octacis-undecaprenol <=> n CMP + PolyGroP-WTA (R12861, EC 2.7.8.12). Catalysed by CDP-glycerol glycerophosphotransferase: GYO_3927, tarF (GYO_3928).
- D-Alanine + alpha-Glycosylated WTA => (Ala)1 (Glc)1 (GlcNAc)1 (Gro)2 (ManNAc)1 (*)1 (P)2 (PP-Und)1. ATP + D-Alanine + alpha-Glycosylated WTA <=> AMP + Diphosphate + G13180 (R12863, EC 6.1.1.13). Catalysed by D-alanine--poly(phosphoribitol) ligase subunit 1: dltA; membrane protein involved in D-alanine export: GYO_4252; D-alanine transfer protein: GYO_4254; D-alanine--poly(phosphoribitol) ligase subunit 2: dltC.
- CDP-ribitol + 4-O-[(2R)-1-Glycerophospho]-N-acetyl-beta-D-mannosaminyl-(1->4)-N-acetyl-alpha-D-glucosaminyl-diphospho-ditrans,octacis-undecaprenol => Und-PP-GlcNAc-ManNAc-GroP-RboP. CDP-ribitol + 4-O-[(2R)-1-Glycerophospho]-N-acetyl-beta-D-mannosaminyl-(1->4)-N-acetyl-alpha-D-glucosaminyl-diphospho-ditrans,octacis-undecaprenol <=> CMP + Und-PP-GlcNAc-ManNAc-GroP-RboP (R12864, EC 2.7.8.46). Catalysed by teichoic acid ribitol-phosphate primase: tarK (GYO_3935).
- CDP-ribitol + Und-PP-GlcNAc-ManNAc-GroP-RboP => PolyRboP-WTA. n CDP-ribitol + Und-PP-GlcNAc-ManNAc-GroP-RboP <=> n CMP + PolyRboP-WTA (R12865, EC 2.7.8.47). Catalysed by CDP-ribitol ribitolphosphotransferase / teichoic acid ribitol-phosphate polymerase: tarL (GYO_3936).
- PolyRboP-WTA + UDP-D-glucose => beta-Glycosylated WTA. n UDP-D-glucose + PolyRboP-WTA <=> n UDP + beta-Glycosylated WTA (R12866, EC 2.4.1.53). Catalysed by poly(ribitol-phosphate) beta-glucosyltransferase: GYO_3914.
- D-Alanine + beta-Glycosylated WTA => (Ala)1 (Glc)1 (GlcNAc)1 (Gro)1 (ManNAc)1 (Rib-ol)2 (*)1 (P)3 (PP-Und)1. ATP + D-Alanine + beta-Glycosylated WTA <=> AMP + Diphosphate + G13171 (R12867, EC 6.1.1.13). Catalysed by D-alanine--poly(phosphoribitol) ligase subunit 1: dltA; membrane protein involved in D-alanine export: GYO_4252; D-alanine transfer protein: GYO_4254; D-alanine--poly(phosphoribitol) ligase subunit 2: dltC.
- (GlcNAc)1 (Gro)2 (ManNAc)1 (P)2 (PP-Und)1 + CDP-ribitol => (GlcNAc)1 (Gro)2 (ManNAc)1 (Rib-ol)1 (*)1 (P)3 (PP-Und)1. n CDP-ribitol + G13172 <=> n CMP + G13173 (R12869, EC 2.7.8.14). Catalysed by CDP-ribitol ribitolphosphotransferase / teichoic acid ribitol-phosphate polymerase: tarL.
- D-Alanine + alpha-O-GlcNAcylated WTA => (Ala)1 (GlcNAc)2 (Gro)2 (ManNAc)1 (Rib-ol)1 (*)1 (P)3 (PP-Und)1. ATP + D-Alanine + alpha-O-GlcNAcylated WTA <=> AMP + Diphosphate + G13175 (R12871, EC 6.1.1.13). Catalysed by D-alanine--poly(phosphoribitol) ligase subunit 1: dltA; membrane protein involved in D-alanine export: GYO_4252; D-alanine transfer protein: GYO_4254; D-alanine--poly(phosphoribitol) ligase subunit 2: dltC.
- D-Alanine + beta-O-GlcNAcylated WTA => (Ala)1 (GlcNAc)2 (Gro)2 (ManNAc)1 (Rib-ol)1 (*)1 (P)3 (PP-Und)1. ATP + D-Alanine + beta-O-GlcNAcylated WTA <=> AMP + Diphosphate + G13177 (R12873, EC 6.1.1.13). Catalysed by D-alanine--poly(phosphoribitol) ligase subunit 1: dltA; membrane protein involved in D-alanine export: GYO_4252; D-alanine transfer protein: GYO_4254; D-alanine--poly(phosphoribitol) ligase subunit 2: dltC.
- D-Alanine + (GlcNAc)2 (Gro)2 (ManNAc)1 (Rib-ol)1 (*)1 (P)3 (PP-Und)1 => (Ala)1 (GlcNAc)2 (Gro)2 (ManNAc)1 (Rib-ol)1 (*)1 (P)3 (PP-Und)1. ATP + D-Alanine + G13178 <=> AMP + Diphosphate + G13179 (R12875, EC 6.1.1.13). Catalysed by D-alanine--poly(phosphoribitol) ligase subunit 1: dltA; membrane protein involved in D-alanine export: GYO_4252; D-alanine transfer protein: GYO_4254; D-alanine--poly(phosphoribitol) ligase subunit 2: dltC.
- UDP-D-glucose + 1,2-Diacyl-sn-glycerol => beta-Glc-DAG. UDP-D-glucose + 1,2-Diacyl-sn-glycerol <=> UDP + beta-Glc-DAG (R12898, EC 2.4.1.315). Catalysed by processive 1,2-diacylglycerol beta-glucosyltransferase: GYO_2415.
- UDP-D-glucose + beta-Glc-DAG => Glc2-DAG. UDP-D-glucose + beta-Glc-DAG <=> UDP + Glc2-DAG (R12899, EC 2.4.1.315). Catalysed by processive 1,2-diacylglycerol beta-glucosyltransferase: GYO_2415.
- Phosphatidylglycerol + Glc2-DAG => GroP-Glc2DAG. Phosphatidylglycerol + Glc2-DAG <=> 1,2-Diacyl-sn-glycerol + GroP-Glc2DAG (R12900, EC 2.7.8.20). Catalysed by lipoteichoic acid synthase: GYO_0987, GYO_1038, GYO_2748, GYO_3647.
- Phosphatidylglycerol + GroP-Glc2DAG => Polyglycerolphosphate lipoteichoic acid. n Phosphatidylglycerol + GroP-Glc2DAG <=> n 1,2-Diacyl-sn-glycerol + Polyglycerolphosphate lipoteichoic acid (R12901). Catalysed by lipoteichoic acid synthase: GYO_0987, GYO_1038, GYO_2748, GYO_3647.
- Phosphatidylglycerol + GroP-Gal-Glc-DAG => Polyglycerolphosphate lipoteichoic acid. n Phosphatidylglycerol + GroP-Gal-Glc-DAG <=> n 1,2-Diacyl-sn-glycerol + Polyglycerolphosphate lipoteichoic acid (R12813). Catalysed by lipoteichoic acid synthase: GYO_0987, GYO_1038, GYO_2748, GYO_3647.

## Other genes on the map
- GYO_0764: membrane-bound protein LytR [K01005; EC 2.7.8.-]
- GYO_3896: membrane-bound protein LytR [K01005; EC 2.7.8.-]
- GYO_3918: membrane-bound protein LytR [K01005; EC 2.7.8.-]
- GYO_3943: YwtF [K01005; EC 2.7.8.-]

This pathway is Teichoic acid biosynthesis - Bacillus spizizenii TU-B-10.
KEGG pathway bst00552
Class: Metabolism > Glycan biosynthesis and metabolism

Teichoic acids (TAs) are a class of cell surface glycopolymers found in the cell wall of Gram-positive bacteria. They are anionic polymers consisting of glycerol phosphate (GroP) or ribitol phosphate (RboP) repeat units linked by phosphodiester bonds. There are two types of teichoic acids: wall teichoic acid (WTA), which is attached to peptidoglycan by a disaccharide linkage unit, and lipoteichoic acid (LTA), which is attached to the plasma membrane by the Glc-DAG anchor. The repat units of both WTA and LTA may further be modified by glycosyl residues and/or D-alanine esters, generating structural variations.
